A KEGG organism pathway
Organism: Candidatus Paraluminiphilus aquimaris (Prokaryotes > Bacteria > other Gammaproteobacteria > Paraluminiphilus) (part 5 of 7)
The steps and any description are KEGG's general ones. This genome's genes are matched to them by orthology.

## Further reactions
- (2S)-Ethylmalonyl-CoA <=> (2R)-Ethylmalonyl-CoA (R09979, EC 5.1.99.1). Catalysed by methylmalonyl-CoA/ethylmalonyl-CoA epimerase: E0F26_01840, mce.
- 2-Oxoglutarate <=> L-Glutamate. L-Glutamate + NADP+ + H2O <=> 2-Oxoglutarate + Ammonia + NADPH + H+ (R00248, EC 1.4.1.13, 1.4.1.3). Catalysed by glutamate dehydrogenase (NAD(P)+): E0F26_03815; glutamate synthase (NADPH) large chain: gltB (E0F26_03650); glutamate synthase (NADPH) small chain: E0F26_03655.
- D-Erythrose 4-phosphate + Glycerone phosphate <=> Sedoheptulose 1,7-bisphosphate. Sedoheptulose 1,7-bisphosphate <=> Glycerone phosphate + D-Erythrose 4-phosphate (R01829, EC 4.1.2.13). Catalysed by fructose-bisphosphate aldolase, class II: E0F26_02285.
- 5'-Methylthioadenosine <=> S-Methyl-5-thio-D-ribose 1-phosphate. 5'-Methylthioadenosine + Orthophosphate <=> Adenine + S-Methyl-5-thio-D-ribose 1-phosphate (R01402, EC 2.4.2.28). Catalysed by purine-nucleoside/S-methyl-5'-thioadenosine phosphorylase / adenosine deaminase: pgeF.
- 4-Methylthio-2-oxobutanoic acid <=> L-Methionine. 4-Methylthio-2-oxobutanoic acid + L-Glutamate <=> L-Methionine + 2-Oxoglutarate (R07396, EC 2.6.1.57). Catalysed by aromatic-amino-acid transaminase: E0F26_00040.
- (S)-3-Hydroxy-3-methylglutaryl-CoA <=> (R)-Mevalonate. (R)-Mevalonate + CoA + 2 NADP+ <=> (S)-3-Hydroxy-3-methylglutaryl-CoA + 2 NADPH + 2 H+ (R02082, EC 1.1.1.34). Catalysed by hydroxymethylglutaryl-CoA reductase (NADPH): E0F26_07915.
- trans-Anhydromevalonate 5-phosphate <=> Isopentenyl phosphate. trans-Anhydromevalonate 5-phosphate <=> Isopentenyl phosphate + CO2 (R12895, EC 4.1.1.126). Catalysed by flavin prenyltransferase: E0F26_10810.
- 5-Oxopentanoate <=> Glutarate. 5-Oxopentanoate + NAD+ + H2O <=> Glutarate + NADH + H+ (R02401, EC 1.2.1.20). Catalysed by succinate-semialdehyde dehydrogenase / glutarate-semialdehyde dehydrogenase: E0F26_10100.
- Glutaryl-CoA <=> Crotonoyl-CoA. Glutaryl-CoA + Electron-transferring flavoprotein <=> Crotonoyl-CoA + Reduced electron-transferring flavoprotein + CO2 (R02488, EC 1.3.8.6). Catalysed by glutaryl-CoA dehydrogenase: E0F26_06620.
- Sulfur-carrier protein <=> Adenylyl-[sulfur-carrier protein]. Sulfur-carrier protein + ATP <=> Adenylyl-[sulfur-carrier protein] + Diphosphate (R07459, EC 2.7.7.73). Catalysed by sulfur carrier protein ThiS adenylyltransferase: E0F26_12285.
- Thiamin monophosphate <=> Thiamin diphosphate. ATP + Thiamin monophosphate <=> ADP + Thiamin diphosphate (R00617, EC 2.7.4.16). Catalysed by thiamine-monophosphate kinase: thiL (E0F26_04585).
- Demethylmenaquinol <=> Menaquinol. Demethylmenaquinol + S-Adenosyl-L-methionine <=> Menaquinol + S-Adenosyl-L-homocysteine (R09736, EC 2.1.1.163). Catalysed by demethylmenaquinone methyltransferase / 2-methoxy-6-polyprenyl-1,4-benzoquinol methylase: ubiE.
- UDP-glucose <=> UDP-glucuronate. UDP-glucose + H2O + 2 NAD+ <=> UDP-glucuronate + 2 NADH + 2 H+ (R00286, EC 1.1.1.22). Catalysed by UDPglucose 6-dehydrogenase: E0F26_04545.
- beta-D-Glucuronoside <=> D-Glucuronate. H2O + beta-D-Glucuronoside <=> D-Glucuronate + Alcohol (R01478, EC 3.2.1.31). Catalysed by beta-glucuronidase: E0F26_01695.
- Cob(II)yrinate a,c diamide <=> Adenosyl cobyrinate a,c diamide. 2 ATP + 2 Cob(II)yrinate a,c diamide + [Reduced NADPH---hemoprotein reductase] <=> 2 Triphosphate + 2 Adenosyl cobyrinate a,c diamide + [Oxidized NADPH---hemoprotein reductase] (R12184, EC 2.5.1.17). Catalysed by cob(I)alamin adenosyltransferase: cobO (E0F26_10940).
- (GlcA)2 (GlcNAc)1 (S)1 <=> (GlcA)1 (GlcNAc)1 (S)1. G13040 + H2O <=> G09660 + D-Glucuronate (R07818, EC 3.2.1.31). Catalysed by beta-glucuronidase: E0F26_01695.
- 2-(1,2-Epoxy-1,2-dihydrophenyl)acetyl-CoA <=> 2-Oxepin-2(3H)-ylideneacetyl-CoA (R09837, EC 5.3.3.18). Catalysed by 2-(1,2-epoxy-1,2-dihydrophenyl)acetyl-CoA isomerase: E0F26_01415, E0F26_06450, E0F26_07990.
- 3-Oxo-5,6-dehydrosuberyl-CoA <=> 5-Carboxy-2-pentenoyl-CoA. 3-Oxo-5,6-dehydrosuberyl-CoA + CoA <=> 5-Carboxy-2-pentenoyl-CoA + Acetyl-CoA (R09839, EC 2.3.1.223). Catalysed by 2-(1,2-epoxy-1,2-dihydrophenyl)acetyl-CoA isomerase: E0F26_01415, E0F26_06450, E0F26_07990.
- 5-Carboxy-2-pentenoyl-CoA <=> (3S)-3-Hydroxyadipyl-CoA. 5-Carboxy-2-pentenoyl-CoA + H2O <=> (3S)-3-Hydroxyadipyl-CoA (R06942, EC 4.2.1.17). Catalysed by 3-hydroxyacyl-CoA dehydrogenase / enoyl-CoA hydratase / 3-hydroxybutyryl-CoA epimerase: E0F26_06935.
- (3S)-3-Hydroxyadipyl-CoA <=> 3-Oxoadipyl-CoA. (3S)-3-Hydroxyadipyl-CoA + NAD+ <=> 3-Oxoadipyl-CoA + NADH + H+ (R06941, EC 1.1.1.35). Catalysed by 3-hydroxyacyl-CoA dehydrogenase / enoyl-CoA hydratase / 3-hydroxybutyryl-CoA epimerase: E0F26_06935.
- 3-Oxoadipyl-CoA <=> Succinyl-CoA. Succinyl-CoA + Acetyl-CoA <=> CoA + 3-Oxoadipyl-CoA (R00829, EC 2.3.1.16). Catalysed by acetyl-CoA acyltransferase: E0F26_00445, E0F26_01265, E0F26_07525, E0F26_07560.
- Coproporphyrin III <=> Fe-coproporphyrin III. Fe-coproporphyrin III + 2 H+ <=> Coproporphyrin III + Fe2+ (R11329, EC 4.99.1.9). Catalysed by protoporphyrin/coproporphyrin ferrochelatase: E0F26_05000.
- 3-Hydroxy-L-kynurenine <=> 3-Hydroxyanthranilate. 3-Hydroxy-L-kynurenine + H2O <=> 3-Hydroxyanthranilate + L-Alanine (R02668, EC 3.7.1.3). Catalysed by kynureninase: kynU (E0F26_07670).
- 3-Methoxy-4-hydroxy-5-polyprenylbenzoate <=> 2-Polyprenyl-6-methoxyphenol. 3-Methoxy-4-hydroxy-5-polyprenylbenzoate <=> 2-Polyprenyl-6-methoxyphenol + CO2 (R08772, EC 4.1.1.130). Catalysed by 4-hydroxy-3-methoxy-5-polyprenylbenzoate decarboxylase: E0F26_01970.
- N-Acetyl-L-citrulline <=> L-Citrulline. N-Acetyl-L-citrulline + H2O <=> Acetate + L-Citrulline (R09107, EC 3.5.1.16). Catalysed by acetylornithine deacetylase: E0F26_10525.
- Anthraniloyl-CoA <=> 2-Methylquinolin-4-ol. Anthraniloyl-CoA + 2 Malonyl-CoA <=> 2-Methylquinolin-4-ol + 3 CO2 + 3 CoA (R12049, EC 2.3.1.-). Catalysed by acyl carrier protein: E0F26_09095.
- Indoleglycerol phosphate <=> Indole. Indoleglycerol phosphate <=> Indole + D-Glyceraldehyde 3-phosphate (R02340, EC 4.2.1.20). Catalysed by tryptophan synthase alpha chain: E0F26_08355; tryptophan synthase beta chain: trpB.
- Acetate <=> Acetyl-CoA. ATP + Acetate + CoA <=> AMP + Diphosphate + Acetyl-CoA (R00235, EC 6.2.1.1). Catalysed by acetyl-CoA synthetase: acs (E0F26_00255), E0F26_01220.
- D-Glucose 1-phosphate <=> UDP-glucose. UTP + D-Glucose 1-phosphate <=> Diphosphate + UDP-glucose (R00289, EC 2.7.7.9). Catalysed by UTP--glucose-1-phosphate uridylyltransferase: galU (E0F26_04945).
- 5,10-Methylenetetrahydrofolate <=> 5-Methyltetrahydrofolate. 5-Methyltetrahydrofolate + NAD+ <=> 5,10-Methylenetetrahydrofolate + NADH + H+ (R07168, EC 1.5.1.54). Catalysed by methylenetetrahydrofolate reductase (NADH): E0F26_05090.
- Thiamin monophosphate <=> Thiamine. Thiamin monophosphate + H2O <=> Thiamine + Orthophosphate (R02135, EC 3.1.3.1, 3.1.3.100). Catalysed by alkaline phosphatase: E0F26_07940; ribosome biogenesis GTPase / thiamine phosphate phosphatase: rsgA (E0F26_04330).
- UDP-N-acetyl-alpha-D-glucosamine <=> UDP-2-acetamido-4-dehydro-2,6-dideoxyglucose. UDP-N-acetyl-alpha-D-glucosamine <=> UDP-2-acetamido-4-dehydro-2,6-dideoxyglucose + H2O (R10266, EC 4.2.1.135). Catalysed by UDP-N-acetylglucosamine 4,6-dehydratase: E0F26_05880.
- 2-trans,6-trans-Farnesal <=> Farnesoic acid. 2-trans,6-trans-Farnesal + NAD+ + H2O <=> Farnesoic acid + NADH + H+ (R08146, EC 1.2.1.3). Catalysed by aldehyde dehydrogenase (NAD+): E0F26_10305.
- L-Threonine <=> 2-Oxobutanoate. L-Threonine <=> 2-Oxobutanoate + Ammonia (R00996, EC 4.3.1.19). Catalysed by threonine dehydratase: ilvA, E0F26_07710.
- L-Tryptophan <=> 7-Chloro-L-tryptophan. L-Tryptophan + FADH2 + Cl- + Oxygen + H+ <=> 7-Chloro-L-tryptophan + FAD + 2 H2O (R09570, EC 1.14.19.9). Catalysed by tryptophan 7-halogenase: E0F26_10050, E0F26_10065.
- 7,8-Dihydroneopterin 3'-triphosphate <=> 6-Pyruvoyltetrahydropterin. 7,8-Dihydroneopterin 3'-triphosphate <=> 6-Pyruvoyltetrahydropterin + Triphosphate (R04286, EC 4.2.3.12). Catalysed by 6-pyruvoyltetrahydropterin/6-carboxytetrahydropterin synthase: queD, E0F26_11790.
- Ammonia <=> L-Glutamine. ATP + L-Glutamate + Ammonia <=> ADP + Orthophosphate + L-Glutamine (R00253, EC 6.3.1.2). Catalysed by glutamine synthetase: E0F26_00625, E0F26_03445, E0F26_03725.
- (2R)-3-Sulfolactate <=> 3-Sulfopyruvate. (2R)-3-Sulfolactate + NAD+ <=> 3-Sulfopyruvate + NADH + H+ (R07136, EC 1.1.1.37). Catalysed by malate dehydrogenase: E0F26_09865.
- O-Phospho-L-homoserine <=> L-Threonine. O-Phospho-L-homoserine + H2O <=> L-Threonine + Orthophosphate (R01466, EC 4.2.3.1). Catalysed by threonine synthase: E0F26_11330.
- Trimethylamine <=> 2-(Methylthio)ethanesulfonate. Trimethylamine + Coenzyme M <=> 2-(Methylthio)ethanesulfonate + Dimethylamine (R09124, EC 2.1.1.250). Catalysed by trimethylamine---corrinoid protein Co-methyltransferase: E0F26_00335.
- 3-Aminopropanal <=> beta-Alanine. 3-Aminopropanal + NAD+ + H2O <=> beta-Alanine + NADH + H+ (R00904, EC 1.2.1.3). Catalysed by aldehyde dehydrogenase (NAD+): E0F26_10305.
- gamma-Carotene <=> 1'-Hydroxy-gamma-carotene. gamma-Carotene + H2O <=> 1'-Hydroxy-gamma-carotene (R07516, EC 4.2.1.131). Catalysed by carotenoid 1,2-hydratase: E0F26_06860.
- 1'-Hydroxy-1',2'-dihydro-beta,psi-caroten-4'-one <=> Thiothece-474. 1'-Hydroxy-1',2'-dihydro-beta,psi-caroten-4'-one + S-Adenosyl-L-methionine <=> Thiothece-474 + S-Adenosyl-L-homocysteine (R12753, EC 2.1.1.210). Catalysed by demethylspheroidene O-methyltransferase: E0F26_06850.
- 1D-myo-Inositol 3-phosphate <=> myo-Inositol. 1D-myo-Inositol 3-phosphate + H2O <=> myo-Inositol + Orthophosphate (R01187, EC 3.1.3.25). Catalysed by myo-inositol-1(or 4)-monophosphatase: E0F26_11045.
- N4-Acetylaminobutanal <=> 4-Acetamidobutanoate. N4-Acetylaminobutanal + NAD+ + H2O <=> 4-Acetamidobutanoate + NADH + H+ (R05050, EC 1.2.1.3). Catalysed by aldehyde dehydrogenase (NAD+): E0F26_10305.
- gamma-L-Glutamylputrescine <=> gamma-Glutamyl-gamma-aminobutyraldehyde. gamma-L-Glutamylputrescine + H2O + Oxygen <=> gamma-Glutamyl-gamma-aminobutyraldehyde + Ammonia + Hydrogen peroxide (R07415, EC 1.4.3.-). Catalysed by gamma-glutamylputrescine oxidase: E0F26_03720.
- (S)-Malate <=> Pyruvate + CO2. (S)-Malate + NADP+ <=> Pyruvate + CO2 + NADPH + H+ (R00216, EC 1.1.1.40). Catalysed by malate dehydrogenase (oxaloacetate-decarboxylating)(NADP+): E0F26_01650.
- 1-Acyl-sn-glycerol 3-phosphate <=> Phosphatidate. Phosphatidate + CoA <=> 1-Acyl-sn-glycerol 3-phosphate + Acyl-CoA (R02241, EC 2.3.1.51). Catalysed by 1-acyl-sn-glycerol-3-phosphate acyltransferase: E0F26_08285.
- dTDP-4-dehydro-beta-L-rhamnose <=> dTDP-L-rhamnose. dTDP-L-rhamnose + NADP+ <=> dTDP-4-dehydro-beta-L-rhamnose + NADPH + H+ (R02777, EC 1.1.1.133). Catalysed by dTDP-4-dehydrorhamnose reductase: E0F26_04920.
- 2,5-Dioxopentanoate <=> 2-Oxoglutarate. 2,5-Dioxopentanoate + NADP+ + H2O <=> 2-Oxoglutarate + NADPH + H+ (R00264, EC 1.2.1.3). Catalysed by aldehyde dehydrogenase (NAD+): E0F26_10305.
- (S)-1-Pyrroline-5-carboxylate <=> L-Proline. L-Proline + NAD+ <=> (S)-1-Pyrroline-5-carboxylate + NADH + H+ (R01248, EC 1.5.1.2). Catalysed by pyrroline-5-carboxylate reductase: E0F26_02380.
- Prephenate <=> L-Arogenate. Oxaloacetate + L-Arogenate <=> L-Aspartate + Prephenate (R01731, EC 2.6.1.57). Catalysed by aromatic-amino-acid transaminase: E0F26_00040.
- 1-Acylglycerol <=> Glycerol. 1-Acylglycerol + H2O <=> Glycerol + Fatty acid (R01351, EC 3.1.1.23). Catalysed by acylglycerol lipase: E0F26_02960.
- L-Arogenate <=> L-Phenylalanine. L-Arogenate <=> L-Phenylalanine + H2O + CO2 (R00691, EC 4.2.1.51). Catalysed by chorismate mutase / prephenate dehydratase: pheA.
- 6-Dehydro-D-glucose <=> D-Glucose. D-Glucose + NADP+ <=> 6-Dehydro-D-glucose + NADPH + H+ (R12997, EC 1.1.1.432). Catalysed by 6-dehydroglucose reductase: E0F26_01425.
- Hexadecanoic acid <=> Palmitoyl-CoA. ATP + Hexadecanoic acid + CoA <=> AMP + Palmitoyl-CoA + Diphosphate (R01280, EC 6.2.1.3). Catalysed by long-chain-fatty-acid---CoA ligase: E0F26_01075, E0F26_04415, E0F26_10870.
- D-Ribose 5-phosphate <=> 5-Phospho-alpha-D-ribose 1-diphosphate. ATP + D-Ribose 5-phosphate <=> AMP + 5-Phospho-alpha-D-ribose 1-diphosphate (R01049, EC 2.7.6.1). Catalysed by ribose-phosphate pyrophosphokinase: E0F26_12325.
- 2-Oxoadipate <=> Glutaryl-CoA. 2-Oxoadipate + CoA + NAD+ <=> Glutaryl-CoA + CO2 + NADH + H+ (R01933, EC 1.2.1.-). Catalysed by dihydrolipoyl dehydrogenase: lpdA; 2-oxoglutarate dehydrogenase E2 component (dihydrolipoamide succinyltransferase): odhB.
- Malonyl-[acyl-carrier protein] + Hexadecanoyl-[acp] <=> 3-Oxostearoyl-[acp]. Hexadecanoyl-[acp] + Malonyl-[acyl-carrier protein] <=> 3-Oxostearoyl-[acp] + Acyl-carrier protein + CO2 (R07762, EC 2.3.1.179, 2.3.1.41). Catalysed by 3-oxoacyl-[acyl-carrier-protein] synthase I: E0F26_04930; 3-oxoacyl-[acyl-carrier-protein] synthase II: fabF.
- 3-Oxostearoyl-[acp] <=> (3R)-3-Hydroxyoctadecanoyl-[acyl-carrier protein]. 3-Oxostearoyl-[acp] + NADPH + H+ <=> (3R)-3-Hydroxyoctadecanoyl-[acyl-carrier protein] + NADP+ (R07763, EC 1.1.1.100). Catalysed by 3-oxoacyl-[acyl-carrier protein] reductase: E0F26_07545, fabG, E0F26_09365.
- (3R)-3-Hydroxyoctadecanoyl-[acyl-carrier protein] <=> (2E)-Octadecenoyl-[acp]. (3R)-3-Hydroxyoctadecanoyl-[acyl-carrier protein] <=> (2E)-Octadecenoyl-[acp] + H2O (R07764, EC 2.3.1.-, 4.2.1.-). Catalysed by 3-hydroxyacyl-[acyl-carrier-protein] dehydratase: fabZ.
- (2E)-Octadecenoyl-[acp] <=> Octadecanoyl-[acyl-carrier protein]. (2E)-Octadecenoyl-[acp] + NADH + H+ <=> Octadecanoyl-[acyl-carrier protein] + NAD+ (R07765, EC 1.3.1.9). Catalysed by enoyl-[acyl-carrier protein] reductase II: E0F26_00990.
- Retinol <=> Retinal. Retinol + NAD+ <=> Retinal + NADH + H+ (R02124, EC 1.1.1.1). Catalysed by S-(hydroxymethyl)glutathione dehydrogenase / alcohol dehydrogenase: E0F26_05100.
- CoA <=> Acyl-carrier protein. CoA + Apo-[acyl-carrier protein] <=> Adenosine 3',5'-bisphosphate + Acyl-carrier protein (R01625, EC 2.7.8.7). Catalysed by holo-[acyl-carrier protein] synthase: acpS (E0F26_08165).
- Pantetheine 4'-phosphate <=> Dephospho-CoA. Dephospho-CoA + H2O <=> Pantetheine 4'-phosphate + AMP (R03036, EC 3.6.1.9). Catalysed by nucleoside triphosphate diphosphatase: E0F26_08175.
- Acetyl-CoA <=> Malonyl-CoA. Malonyl-CoA <=> Acetyl-CoA + CO2 (R00233, EC 4.1.1.9). Catalysed by malonyl-CoA decarboxylase: E0F26_01280.
- Acetoacetyl-CoA <=> Acetoacetate. ATP + Acetoacetate + CoA <=> AMP + Diphosphate + Acetoacetyl-CoA (R01357, EC 6.2.1.16). Catalysed by acetoacetyl-CoA synthetase: E0F26_05790.
- (S)-3-Hydroxybutanoyl-CoA <=> (R)-3-Hydroxybutanoyl-CoA (R03276, EC 5.1.2.3). Catalysed by 3-hydroxyacyl-CoA dehydrogenase / enoyl-CoA hydratase / 3-hydroxybutyryl-CoA epimerase: E0F26_06935.
- Crotonoyl-CoA <=> Butanoyl-CoA. Butanoyl-CoA + NAD+ <=> Crotonoyl-CoA + NADH + H+ (R01171, EC 1.3.1.44). Catalysed by enoyl-[acyl-carrier protein] reductase / trans-2-enoyl-CoA reductase (NAD+): E0F26_05585.
- 3-Oxopropanoate <=> beta-Alanine. L-Alanine + 3-Oxopropanoate <=> Pyruvate + beta-Alanine (R00907, EC 2.6.1.18). Catalysed by beta-alanine--pyruvate transaminase: E0F26_10330.
- Methylmalonate <=> (R)-Methylmalonyl-CoA. Methylmalonate + CoA + ATP <=> (R)-Methylmalonyl-CoA + AMP + Diphosphate (R03383, EC 6.2.1.-). Catalysed by malonyl-CoA/methylmalonyl-CoA synthetase: E0F26_07155.
- Propanoyl-CoA <=> 2-Methylacetoacetyl-CoA. Propanoyl-CoA + Acetyl-CoA <=> CoA + 2-Methylacetoacetyl-CoA (R00927, EC 2.3.1.16). Catalysed by acetyl-CoA acyltransferase: E0F26_00445, E0F26_01265, E0F26_07525, E0F26_07560.
- 2,5-Dichloro-4-oxohex-2-enedioate <=> 2,5-Dichloro-carboxymethylenebut-2-en-4-olide. 2,5-Dichloro-carboxymethylenebut-2-en-4-olide + H2O <=> 2,5-Dichloro-4-oxohex-2-enedioate (R06835, EC 3.1.1.45). Catalysed by carboxymethylenebutenolidase: E0F26_10195.
- L-Glutamate <=> L-Glutamine. L-Glutamine + H2O <=> L-Glutamate + Ammonia (R00256, EC 6.3.5.5). Catalysed by carbamoyl-phosphate synthase large subunit: carB; carbamoyl-phosphate synthase small subunit: carA.
- 2-Oxoglutarate <=> L-Glutamate. 2 L-Glutamate + NADP+ <=> L-Glutamine + 2-Oxoglutarate + NADPH + H+ (R00114, EC 1.4.1.13). Catalysed by glutamate synthase (NADPH) large chain: gltB; glutamate synthase (NADPH) small chain: E0F26_03655.
- L-Glutamate <=> (S)-1-Pyrroline-5-carboxylate. (S)-1-Pyrroline-5-carboxylate + NAD+ + 2 H2O <=> L-Glutamate + NADH + H+ (R00707, EC 1.2.1.88). Catalysed by RHH-type transcriptional regulator, proline utilization regulon repressor / proline dehydrogenase / delta 1-pyrroline-5-carboxylate dehydrogenase: putA.
- 2-Oxoglutarate <=> L-Glutamate. L-Glutamate + NAD+ + H2O <=> 2-Oxoglutarate + Ammonia + NADH + H+ (R00243, EC 1.4.1.3). Catalysed by glutamate dehydrogenase (NAD(P)+): E0F26_03815.
- L-erythro-4-Hydroxyglutamate <=> L-1-Pyrroline-3-hydroxy-5-carboxylate. L-1-Pyrroline-3-hydroxy-5-carboxylate + NAD+ + 2 H2O <=> L-erythro-4-Hydroxyglutamate + NADH + H+ (R04444, EC 1.2.1.88). Catalysed by RHH-type transcriptional regulator, proline utilization regulon repressor / proline dehydrogenase / delta 1-pyrroline-5-carboxylate dehydrogenase: putA.
- L-erythro-4-Hydroxyglutamate <=> L-1-Pyrroline-3-hydroxy-5-carboxylate. L-1-Pyrroline-3-hydroxy-5-carboxylate + NADP+ + 2 H2O <=> L-erythro-4-Hydroxyglutamate + NADPH + H+ (R04445, EC 1.2.1.88). Catalysed by RHH-type transcriptional regulator, proline utilization regulon repressor / proline dehydrogenase / delta 1-pyrroline-5-carboxylate dehydrogenase: putA.
- L-erythro-4-Hydroxyglutamate <=> L-4-Hydroxyglutamate semialdehyde. L-erythro-4-Hydroxyglutamate + NADH + H+ <=> L-4-Hydroxyglutamate semialdehyde + NAD+ + H2O (R05051, EC 1.2.1.88). Catalysed by RHH-type transcriptional regulator, proline utilization regulon repressor / proline dehydrogenase / delta 1-pyrroline-5-carboxylate dehydrogenase: putA.
- (4R)-4-Hydroxy-2-oxoglutarate <=> L-erythro-4-Hydroxyglutamate. D-Aspartate + (4R)-4-Hydroxy-2-oxoglutarate <=> Oxaloacetate + L-erythro-4-Hydroxyglutamate (R05053, EC 2.6.1.21). Catalysed by D-alanine transaminase: E0F26_07960.
- L-Serine + Glyoxylate <=> Glycine + Hydroxypyruvate. L-Serine + Pyruvate <=> Hydroxypyruvate + L-Alanine (R00585, EC 2.6.1.51). Catalysed by alanine-glyoxylate transaminase / serine-glyoxylate transaminase / serine-pyruvate transaminase: E0F26_03855.
- Glycine <=> L-2-Amino-3-oxobutanoic acid. Acetyl-CoA + Glycine <=> CoA + L-2-Amino-3-oxobutanoic acid (R00371, EC 2.3.1.29). Catalysed by glycine C-acetyltransferase: kbl (E0F26_03300).
- Glycine <=> L-Threonine. L-Threonine <=> Glycine + Acetaldehyde (R00751, EC 4.1.2.48). Catalysed by threonine aldolase: E0F26_03760.
- L-Threonine <=> L-2-Amino-3-oxobutanoic acid. L-Threonine + NAD+ <=> L-2-Amino-3-oxobutanoic acid + NADH + H+ (R01465, EC 1.1.1.103). Catalysed by threonine 3-dehydrogenase: E0F26_03305.
- Pyruvate <=> (S)-Lactate. (S)-Lactate + 2 Ferricytochrome c <=> Pyruvate + 2 Ferrocytochrome c + 2 H+ (R00196, EC 1.1.2.3). Catalysed by L-lactate dehydrogenase (cytochrome): E0F26_01635.
- Acetate <=> Acetyl adenylate. ATP + Acetate <=> Diphosphate + Acetyl adenylate (R00316, EC 6.2.1.1). Catalysed by acetyl-CoA synthetase: acs, E0F26_01220.
- Acetyl adenylate <=> Acetyl-CoA. Acetyl adenylate + CoA <=> AMP + Acetyl-CoA (R00236, EC 6.2.1.1). Catalysed by acetyl-CoA synthetase: acs, E0F26_01220.
- Acetaldehyde <=> Acetate. Acetaldehyde + NAD+ + H2O <=> Acetate + NADH + H+ (R00710, EC 1.2.1.3). Catalysed by aldehyde dehydrogenase (NAD+): E0F26_10305.
- Pyruvate <=> Acetyl-CoA. Pyruvate + CoA + NAD+ <=> Acetyl-CoA + CO2 + NADH + H+ (R00209, EC 1.2.1.104). Catalysed by pyruvate dehydrogenase E1 component: aceE (E0F26_05525); dihydrolipoyl dehydrogenase: lpdA; pyruvate dehydrogenase E2 component (dihydrolipoyllysine-residue acetyltransferase): aceF (E0F26_05530).
- Pyruvate <=> D-Alanine. D-Alanine + 2-Oxoglutarate <=> Pyruvate + D-Glutamate (R01148, EC 2.6.1.21). Catalysed by D-alanine transaminase: E0F26_07960.
- D-Alanine <=> D-Alanyl-D-alanine. ATP + 2 D-Alanine <=> ADP + Orthophosphate + D-Alanyl-D-alanine (R01150, EC 6.3.2.4). Catalysed by D-alanine-D-alanine ligase: E0F26_12010.
- Pyruvate <=> D-Alanine. D-Amino acid + Pyruvate <=> 2-Oxo acid + D-Alanine (R01344, EC 2.6.1.21). Catalysed by D-alanine transaminase: E0F26_07960.
- D-Cysteine <=> Pyruvate. D-Cysteine + H2O <=> Hydrogen sulfide + Ammonia + Pyruvate (R01874, EC 4.4.1.15). Catalysed by D-cysteine desulfhydrase: E0F26_08790.
- L-Cysteine + [Enzyme]-cysteine <=> [Enzyme]-S-sulfanylcysteine. [Enzyme]-cysteine + L-Cysteine <=> [Enzyme]-S-sulfanylcysteine + L-Alanine (R07460, EC 2.8.1.7). Catalysed by cysteine desulfurase: E0F26_11030.
- Phosphoenolpyruvate <=> Pyruvate. Nucleoside triphosphate + Pyruvate <=> NDP + Phosphoenolpyruvate (R02320, EC 2.7.1.40). Catalysed by pyruvate kinase: pyk.
- Oxaloacetate <=> L-Aspartate. L-Aspartate + H2O + Oxygen <=> Oxaloacetate + Ammonia + Hydrogen peroxide (R00357, EC 1.4.3.16). Catalysed by L-aspartate oxidase: E0F26_08105.
- Glyoxylate <=> Glycolate. Glycolate + NAD+ <=> Glyoxylate + NADH + H+ (R00717, EC 1.1.1.26). Catalysed by glyoxylate reductase: E0F26_02130.
- 2-Oxoglutarate <=> Succinyl-CoA. 2-Oxoglutarate + CoA + NAD+ <=> Succinyl-CoA + CO2 + NADH + H+ (R08549, EC 1.2.1.105). Catalysed by 2-oxoglutarate dehydrogenase E1 component: E0F26_09720; dihydrolipoyl dehydrogenase: lpdA; 2-oxoglutarate dehydrogenase E2 component (dihydrolipoamide succinyltransferase): odhB.
- 5'-Methylthioadenosine <=> 5'-S-Methyl-5'-thioinosine. 5'-Methylthioadenosine + H2O <=> 5'-S-Methyl-5'-thioinosine + Ammonia (R09660, EC 3.5.4.31). Catalysed by 5-methylthioadenosine/S-adenosylhomocysteine deaminase: E0F26_06330.
- 2-Methylpropanoyl-CoA <=> 2-Methylprop-2-enoyl-CoA. 2-Methylpropanoyl-CoA + Acceptor <=> 2-Methylprop-2-enoyl-CoA + Reduced acceptor (R02661, EC 1.3.8.7). Catalysed by acyl-CoA dehydrogenase: E0F26_00460, E0F26_01920, E0F26_04470, E0F26_05005, E0F26_07120, E0F26_07240, E0F26_08215, E0F26_08945.
- 2-Methylprop-2-enoyl-CoA <=> (S)-3-Hydroxyisobutyryl-CoA. 2-Methylprop-2-enoyl-CoA + H2O <=> (S)-3-Hydroxyisobutyryl-CoA (R04224, EC 4.2.1.17). Catalysed by 3-hydroxyacyl-CoA dehydrogenase / enoyl-CoA hydratase / 3-hydroxybutyryl-CoA epimerase: E0F26_06935.
- (S)-3-Hydroxyisobutyrate <=> (S)-Methylmalonate semialdehyde. (S)-3-Hydroxyisobutyrate + NAD+ <=> (S)-Methylmalonate semialdehyde + NADH + H+ (R05066, EC 1.1.1.31). Catalysed by 3-hydroxyisobutyrate dehydrogenase: mmsB (E0F26_02030), E0F26_07725.
- (S)-Methylmalonate semialdehyde <=> Methylmalonate. (S)-Methylmalonate semialdehyde + NAD+ + H2O <=> Methylmalonate + NADH + H+ (R03869, EC 1.2.1.3). Catalysed by aldehyde dehydrogenase (NAD+): E0F26_10305.
- (S)-Methylmalonate semialdehyde <=> L-3-Aminoisobutanoate. L-Alanine + (S)-Methylmalonate semialdehyde <=> Pyruvate + L-3-Aminoisobutanoate (R04187, EC 2.6.1.18). Catalysed by beta-alanine--pyruvate transaminase: E0F26_10330.
- D-Phenylalanine <=> Phenylpyruvate. D-Phenylalanine + 2-Oxoglutarate <=> Phenylpyruvate + D-Glutamate (R01582, EC 2.6.1.21). Catalysed by D-alanine transaminase: E0F26_07960.
- 2-Phenylacetamide <=> Phenylacetic acid. 2-Phenylacetamide + H2O <=> Phenylacetic acid + Ammonia (R02540, EC 3.5.1.4). Catalysed by amidase: E0F26_01545, E0F26_05210, E0F26_12400.
- L-Phenylalanine <=> 2-Phenylacetamide. L-Phenylalanine + Oxygen <=> 2-Phenylacetamide + CO2 (R00698, EC 1.11.1.21). Catalysed by catalase-peroxidase: katG (E0F26_00900).
- Mandelonitrile <=> Prunasin. Prunasin + H2O <=> Mandelonitrile + D-Glucose (R02558, EC 3.2.1.21). Catalysed by beta-glucosidase: E0F26_01550, E0F26_10040, E0F26_10095.
- Prunasin <=> Amygdalin. Prunasin + D-Glucose <=> Amygdalin + H2O (R02985, EC 3.2.1.21). Catalysed by beta-glucosidase: E0F26_01550, E0F26_10040, E0F26_10095.
- Quercetin <=> Isoquercitrin. Isoquercitrin + H2O <=> Quercetin + beta-D-Glucose (R13065, EC 3.2.1.21). Catalysed by beta-glucosidase: E0F26_01550, E0F26_10040, E0F26_10095.
- 4-Coumaryl alcohol <=> p-Hydroxyphenyl lignin (R04007, EC 1.11.1.21). Catalysed by catalase-peroxidase: katG.
- Coniferyl alcohol <=> Guaiacyl lignin (R02596, EC 1.11.1.21). Catalysed by catalase-peroxidase: katG.
- Sinapyl alcohol <=> Syringyl lignin (R03919, EC 1.11.1.21). Catalysed by catalase-peroxidase: katG.
- Itaconate <=> Itaconyl-CoA. ATP + Itaconate + CoA <=> ADP + Orthophosphate + Itaconyl-CoA (R02404, EC 6.2.1.5). Catalysed by succinyl-CoA synthetase alpha subunit: sucD; succinyl-CoA synthetase beta subunit: E0F26_09705.
- D-Fructose 6-phosphate <=> D-Fructose 1,6-bisphosphate. Diphosphate + D-Fructose 6-phosphate <=> Orthophosphate + D-Fructose 1,6-bisphosphate (R00764, EC 2.7.1.90). Catalysed by ATP-dependent phosphofructokinase / diphosphate-dependent phosphofructokinase: E0F26_00195.
- GTP <=> GMP. GTP + H2O <=> GMP + Diphosphate (R00426, EC 3.6.1.9). Catalysed by nucleoside triphosphate diphosphatase: E0F26_08175.
- GTP <=> Guanosine 3'-diphosphate 5'-triphosphate. ATP + GTP <=> AMP + Guanosine 3'-diphosphate 5'-triphosphate (R00429, EC 2.7.6.5). Catalysed by GTP diphosphokinase / guanosine-3',5'-bis(diphosphate) 3'-diphosphatase: E0F26_02530.
- Guanosine 3'-diphosphate 5'-triphosphate <=> Guanosine 3',5'-bis(diphosphate). Guanosine 3'-diphosphate 5'-triphosphate + H2O <=> Guanosine 3',5'-bis(diphosphate) + Orthophosphate (R03409, EC 3.6.1.11, 3.6.1.40). Catalysed by exopolyphosphatase / guanosine-5'-triphosphate,3'-diphosphate pyrophosphatase: E0F26_07950.
- Guanosine 3',5'-bis(diphosphate) <=> GDP. Guanosine 3',5'-bis(diphosphate) + H2O <=> GDP + Diphosphate (R00336, EC 3.1.7.2). Catalysed by GTP diphosphokinase / guanosine-3',5'-bis(diphosphate) 3'-diphosphatase: E0F26_02530.
- GDP <=> GTP. GTP + Pyruvate <=> GDP + Phosphoenolpyruvate (R00430, EC 2.7.1.40). Catalysed by pyruvate kinase: pyk.
- GTP <=> 3',5'-Cyclic GMP. GTP <=> 3',5'-Cyclic GMP + Diphosphate (R00434, EC 4.6.1.1). Catalysed by adenylate cyclase: E0F26_11295.
- Xanthosine 5'-phosphate <=> Xanthosine. Xanthosine 5'-phosphate + H2O <=> Xanthosine + Orthophosphate (R02719, EC 3.1.3.5). Catalysed by 5'-nucleotidase: E0F26_08800.
- dGTP <=> dGMP. dGTP + H2O <=> dGMP + Diphosphate (R01855, EC 3.6.1.-). Catalysed by XTP/dITP diphosphohydrolase: rdgB (E0F26_02405).
- Deoxyguanosine <=> dGMP. dGMP + H2O <=> Deoxyguanosine + Orthophosphate (R01968, EC 3.1.3.5). Catalysed by 5'-nucleotidase: E0F26_08800.
- Dihydrofolate <=> Folate. Dihydrofolate + NAD+ <=> Folate + NADH + H+ (R02235, EC 1.5.1.3). Catalysed by dihydrofolate reductase: E0F26_02210.
- Folate <=> Tetrahydrofolate. Tetrahydrofolate + 2 NAD+ <=> Folate + 2 NADH + 2 H+ (R00937, EC 1.5.1.3). Catalysed by dihydrofolate reductase: E0F26_02210.
- Folinic acid <=> 5,10-Methenyltetrahydrofolate. ATP + Folinic acid + H+ <=> ADP + Orthophosphate + 5,10-Methenyltetrahydrofolate (R02301, EC 6.3.3.2). Catalysed by 5-formyltetrahydrofolate cyclo-ligase: E0F26_02275.
- Tetrahydrofolate <=> 10-Formyltetrahydrofolate. L-Methionyl-tRNA + 10-Formyltetrahydrofolate <=> Tetrahydrofolate + N-Formylmethionyl-tRNA (R03940, EC 2.1.2.9). Catalysed by methionyl-tRNA formyltransferase: E0F26_02800.
- Tetrahydrofolate <=> 5,10-Methenyltetrahydrofolate. 5'-Phosphoribosylglycinamide + 5,10-Methenyltetrahydrofolate + H2O <=> 5'-Phosphoribosyl-N-formylglycinamide + Tetrahydrofolate (R04326, EC 2.1.2.2). Catalysed by phosphoribosylglycinamide formyltransferase 1: E0F26_11825.
- Folate <=> Tetrahydrofolate. Tetrahydrofolate + 2 NADP+ <=> Folate + 2 NADPH + 2 H+ (R00940, EC 1.5.1.3). Catalysed by dihydrofolate reductase: E0F26_02210.
- Dihydrofolate <=> Folate. Dihydrofolate + NADP+ <=> Folate + NADPH + H+ (R02236, EC 1.5.1.3). Catalysed by dihydrofolate reductase: E0F26_02210.
- L-Methionine <=> Methanethiol. O-Acetyl-L-homoserine + Methanethiol <=> L-Methionine + Acetate (R00651, EC 2.5.1.49). Catalysed by O-acetylhomoserine (thiol)-lyase: E0F26_09625.
- Thiosulfate <=> Sulfite. Thiosulfate + Cyanide ion <=> Sulfite + Thiocyanate (R01931, EC 2.8.1.1). Catalysed by thiosulfate sulfurtransferase: E0F26_05065.
- P1,P4-Bis(5'-adenosyl)tetraphosphate <=> ADP. P1,P4-Bis(5'-adenosyl)tetraphosphate + H2O <=> 2 ADP (R00125, EC 3.6.1.41). Catalysed by bis(5'-nucleosyl)-tetraphosphatase (symmetrical): E0F26_03980.
- Adenosine <=> Adenine. Adenosine + Orthophosphate <=> Adenine + alpha-D-Ribose 1-phosphate (R01561, EC 2.4.2.1). Catalysed by purine-nucleoside/S-methyl-5'-thioadenosine phosphorylase / adenosine deaminase: pgeF.
- ATP <=> AMP. ATP + H2O <=> AMP + Diphosphate (R00087, EC 3.6.1.9). Catalysed by nucleoside triphosphate diphosphatase: E0F26_08175.
- ATP <=> 3',5'-Cyclic AMP. ATP <=> 3',5'-Cyclic AMP + Diphosphate (R00089, EC 4.6.1.1). Catalysed by adenylate cyclase: E0F26_11295.
- 3',5'-Cyclic AMP <=> AMP. 3',5'-Cyclic AMP + H2O <=> AMP (R00191, EC 3.1.4.53). Catalysed by 3',5'-cyclic-AMP phosphodiesterase: E0F26_03000.
- dATP <=> dADP. dATP + Pyruvate <=> dADP + Phosphoenolpyruvate (R01138, EC 2.7.1.40). Catalysed by pyruvate kinase: pyk.
- dADP <=> dAMP. ATP + dAMP <=> ADP + dADP (R01547, EC 2.7.4.3). Catalysed by adenylate kinase: E0F26_08180.

Name of this pathway: Metabolic pathways - Candidatus Paraluminiphilus aquimaris
KEGG pathway paqm01100
